FNED7-bin-7_model_KBase_model (celawson87/reverseEcology): Glycine, serine and threonine metabolism
Organism: an organism or community that the file does not name
6 reactions and 7 genes.
The model file names no subsystems; reactions are grouped by the subsystem or pathway that their identifiers have in BiGG, VMH, KEGG or MetaCyc, so a group may be only a fragment of its pathway.

1. ATP:L-aspartate 4-phosphotransferase, EC 2.7.2.4
   ATP + L-Aspartate <-> ADP + 4-Phospho-L-aspartate  (cytosol_0)
   Genes: FNED7-bin-7.genome.CDS.777 or FNED7-bin-7.genome.CDS.549

2. O phospho L serine phosphohydrolase, EC 3.1.3.3
   H2O + phosphoserine -> Phosphate + L-Serine  (cytosol_0)
   Genes: FNED7-bin-7.genome.CDS.436

3. L serine hydro lyase adding 1 C indol 3 ylglycerol 3 phosphate L tryptophan and glyceraldehyde 3 phosphate forming, EC 4.2.1.20
   L-Serine + Indoleglycerol phosphate -> H2O + L-Tryptophan + Glyceraldehyde3-phosphate  (cytosol_0)
   Genes: (FNED7-bin-7.genome.CDS.508) and (FNED7-bin-7.genome.CDS.509)

4. rxn12191, EC 1.1.1.-, 1.1.1.1
   NADP + Choline <-> NADPH + H+ + Betaine aldehyde  (cytosol_0)
   Genes: FNED7-bin-7.genome.CDS.427

5. choline dehydrogenase, EC 1.1.1.1
   NAD + Choline <-> NADH + H+ + Betaine aldehyde  (cytosol_0)
   Genes: FNED7-bin-7.genome.CDS.427

6. L threonine acetaldehyde lyase glycine forming, EC 4.1.2.5
   L-Threonine <-> Glycine + Acetaldehyde  (cytosol_0)
   Genes: FNED7-bin-7.genome.CDS.476

Genes: FNED7-bin-7.genome.CDS.777, FNED7-bin-7.genome.CDS.549, FNED7-bin-7.genome.CDS.436, FNED7-bin-7.genome.CDS.427, FNED7-bin-7.genome.CDS.476, FNED7-bin-7.genome.CDS.508, FNED7-bin-7.genome.CDS.509